AGORA2 Bacillus mycoides AH621: Tetrahydrobiopterin metabolism
Organism: Bacillus mycoides AH621
5 reactions and 8 genes.

- GTP + H2O → 7,8-dihydroneopterin 3-triphosphate(4-) + Formate + H+ in the cytosol. GTP Cyclohydrolase I (EC 3.5.4.16), encoded by 526972.3.2376_1.peg.
- 7,8-dihydroneopterin 3-triphosphate(4-) → 6-pyruvoyl-5,6,7,8-tetrahydropterin + triphosphate(5-) in the cytosol. 6-Pyruvoyltetrahydropterin Synthase (EC 4.2.3.12), encoded by WP_002011526.1.
- 4a-hydroxytetrahydrobiopterin → 6,7-dihydrobiopterin + H2O in the cytosol. Tetrahydrobiopterin-4A-Carbinolamine Dehydratase, encoded by BCERE0007_RS20065 or WP_002143198.1.
- 6,7-dihydrobiopterin + H+ + NADH → NAD+ + 5,6,7,8-tetrahydrobiopterin in the cytosol. 6, 7-Dihydropteridine Reductase (EC 1.5.1.34), encoded by BCERE0007_RS15050 or BCERE0007_RS13520 or WP_033715795.1 or WP_002014743.1.
- 6,7-dihydrobiopterin + H+ + NADPH → NADP+ + 5,6,7,8-tetrahydrobiopterin in the cytosol. NADPH:6, 7-Dihydropteridine Oxidoreductase Ec:1.5.1.34, encoded by BCERE0007_RS15050 or BCERE0007_RS13520 or WP_033715795.1 or WP_002014743.1.